Porphyrin and chlorophyll metabolism in Agathobacter rectalis M104/1
Subsystem of 657317.3 (emmamglass/PATHGENN), a genome-scale metabolic model of Agathobacter rectalis M104/1. It holds 38 reactions and 45 genes.
The model file names no subsystems; reactions are grouped by the subsystem or pathway that their identifiers have in BiGG, VMH, KEGG or MetaCyc, so a group may be only a fragment of its pathway.
Identifiers like era:ERE_21920 are KEGG genes, often of other species, which seem to stand in for this genome's matching genes.

reaction | equation | compartment | EC | gene rule | PMID
(4-[2-carboxyethyl]-3-[carboxymethyl]pyrrol-2-yl)methyltransferase (hydrolysing) | 4 Porphobilinogen + H2O => Hydroxymethylbilane + 4 NH3 | cytosol | 2.5.1.61, 4.3.1.8 | era:ERE_21920 | -
Hydroxymethylbilane hydro-lyase(cyclizing) | Hydroxymethylbilane <=> UroporphyrinogenIII + H2O | cytosol | 4.2.1.75 | era:ERE_21910 | -
Uroporphyrinogen Methyltransferase | 2 S-Adenosyl-L-methionine + UroporphyrinogenIII <=> 2 S-Adenosyl-homocysteine + H+ + Precorrin 2 | cytosol | 2.1.1.107 | era:ERE_21910 | -
S-Adenosyl-L-Methionine:Cobalt-Precorrin-5B (C1)-Methyltransferase | Cobalt-precorrin 5B + S-Adenosyl-L-methionine <=> Cobalt-precorrin 6 + S-Adenosyl-homocysteine + H+ | cytosol | 2.1.1.195 | era:ERE_29310 or shi:Shel_21220 or fpa:FPR_29210 or fpr:FP2_02770 or pth:PTH_0951 | -
S-Adenosyl-L-methionine:precorrin-4 C20-methyltransferase | Precorrin 2 + S-Adenosyl-L-methionine <=> Precorrin 3A + S-Adenosyl-homocysteine + H+ | cytosol | 2.1.1.130 | era:ERE_20120 | -
S-adenosyl-L-methionine:cobalt-factor-II C20-methyltransferase | Cobalt-precorrin 2 + S-Adenosyl-L-methionine <=> Cobalt-factor III + S-Adenosyl-homocysteine + H+ | cytosol | 2.1.1.151 | era:ERE_20120 | -
S-Adenosyl-L-methionine:precorrin-3B C17-methyltransferase | Precorrin 3B + S-Adenosyl-L-methionine <=> Precorrin 4 + S-Adenosyl-homocysteine + 2 H+ | cytosol | 2.1.1.131 | fgo:C4N16_00305 or era:ERE_29280 | -
precorrin-3B C17-methyltransferase | Cobalt-precorrin 3 + S-Adenosyl-L-methionine <=> Cobalt-precorrin 4 + S-Adenosyl-homocysteine + H+ | cytosol | 2.1.1.131 | fgo:C4N16_00305 or era:ERE_29280 | -
S-Adenosyl-L-Methionine:1-Precorrin-6Y C5,15-Methyltransferase (C-12-Decarboxylating) | Precorrin 6B + 2 S-Adenosyl-L-methionine <=> Precorrin 8 + CO2 + 2 S-Adenosyl-homocysteine + 2 H+ | cytosol | 2.1.1.132 | ere:EUBREC_1913 | -
S-adenosyl-L-methionine:precorrin-4 C11 methyltransferase | S-Adenosyl-L-methionine + Precorrin 4 <=> Precorrin 5 + S-Adenosyl-homocysteine + H+ | cytosol | 2.1.1.133 | era:ERE_29300 | -
Precorrin-4 C11-Methyltransferase | S-Adenosyl-L-methionine + Cobalt-precorrin 4 <=> S-Adenosyl-homocysteine + Cobalt-precorrin 5 | cytosol | 2.1.1.133 | era:ERE_29300 | -
Cobalt-Precorrin5A Hydrolase | Cobalt-precorrin 5 + H2O <=> H+ + Acetaldehyde + Cobalt-precorrin 5B | cytosol | 3.7.1.12 | era:ERE_29290 | -
Precorrin 8X 11,12-methylmutase | Precorrin 8 + 3 H+ <=> Hydrogenobyrinate | cytosol | 5.4.1.2, 5.4.99.61 | glp:Glo7428_4217 or ere:EUBREC_1918 | -
rxn06887 | 2 H2O + 2 ATP + 2 L-Glutamine + Hydrogenobyrinate <=> 2 ADP + 2 Phosphate + 2 L-Glutamate + 2 H+ + Hydrogenobyrinate diamide | cytosol | 6.3.5.9 | era:ERE_29260 | -
adenosylcobyric acid synthase (glutamine-hydrolysing) | 4 H2O + 4 ATP + 4 L-Glutamine + Adenosyl cobyrinate diamide <=> Adenosylcobyric acid + 4 ADP + 4 Phosphate + 4 L-Glutamate + 4 H+ | cytosol | 6.3.5.10 | era:ERE_29400 | -
Cobyrinate:L-Glutamine Amido-Ligase (Adp-Forming) | 2 H2O + 2 ATP + 2 L-Glutamine + Cobyrinate <=> 2 ADP + 2 Phosphate + 2 L-Glutamate + 2 H+ + Cob(II)yrinate diamide | cytosol | 6.3.5.11 | era:ERE_29260 | -
Hydrogenobyrinic-Acid-A,C-Diamide:Cobalt Cobalt-Ligase (Adp-Forming) | Co2+ + Hydrogenobyrinate diamide + H2O + ATP <=> Cob(II)yrinate diamide + ADP + Phosphate + 5 H+ | cytosol | 6.6.1.2 | aja:AJAP_07400 or ruk:A4V00_03225 | -
Adenosylcobinamide-Phosphate Synthase | (R)-1-Aminopropan-2-yl phosphate + Adenosylcobyric acid + ATP <=> Adenosyl cobinamide phosphate + ADP + Phosphate + H+ | cytosol | 6.3.1.10 | thv:ADU37_CDS17790 or era:ERE_29340 | -
rxn04413 | GTP + Adenosyl cobinamide <=> GDP + H+ + Adenosyl cobinamide phosphate | cytosol | 2.7.1.156 | era:ERE_29380 or era:ERE_29360 | -
Adenosyl cobinamide phosphate guanyltransferase | GTP + Adenosyl cobinamide phosphate <=> Adenosylcobinamide-GDP + PPi | cytosol | 2.7.7.62 | era:ERE_29380 or era:ERE_29360 | -
Cobs | alpha-Ribazole + Adenosylcobinamide-GDP <=> GMP + Calomide + H+ | cytosol | 2.7.8.26 | era:ERE_29370 | -
Atp:Cob(I)Alamin Co-Beta-Adenosyltransferase | Cbl + ATP <=> Calomide + Triphosphate | cytosol | 2.5.1.17 | ert:EUR_26050 or bhu:bhn_I2163 | -
ATP:cobinamide Cobeta-adenosyltransferase | Cobinamide + ATP <=> Triphosphate + Adenosyl cobinamide | cytosol | 2.5.1.17 | ert:EUR_26050 or bhu:bhn_I2163 | -
ATP:cob(I)yrinic acid-a,c-diamide Cobeta-adenosyltransferase | Cob(I)yrinate diamide + ATP <=> Adenosyl cobyrinate diamide + Triphosphate | cytosol | 2.5.1.17 | ert:EUR_26050 or bhu:bhn_I2163 | -
adenosylcobyric acid:(R)-1-aminopropan-2-ol ligase (ADP-forming) | 1-Aminopropan-2-ol + ATP + Adenosylcobyric acid <=> Adenosyl cobinamide + ADP + Phosphate + H+ | cytosol | 6.3.1.10 | thv:ADU37_CDS17790 or era:ERE_29340 | -
Adenosyl cobinamide kinase | Adenosyl cobinamide + ATP <=> Adenosyl cobinamide phosphate + ADP + H+ | cytosol | 2.7.1.156 | era:ERE_29380 or era:ERE_29360 | -
S-Adenosyl-L-methionine:uroporphyrin-III C-methyltransferase | NAD + Precorrin 2 <=> NADH + 2 H+ + Sirohydrochlorin | cytosol | 1.3.1.76 | era:ERE_21930 | -
Anaerobic Cobalt Chelatase | Sirohydrochlorin + Co2+ <=> 2 H+ + Cobalt-precorrin 2 | cytosol | 4.99.1.3 | kal:KALB_1452 or rho:RHOM_08995 or ere:EUBREC_1931 | -
Sirohydrochlorin Ferrochelatase | Fe2+ + Sirohydrochlorin <=> Siroheme + 2 H+ | cytosol | 4.99.1.4 | era:ERE_21930 | -
Atp-Dependent Ferredoxin:Protochlorophyllide-A 7,8-Oxidoreductase | Protochlorophyllide + H2O + ATP + H+ <=> Chlorophyllide + ADP + Phosphate | cytosol | 1.18.-.-, 1.3.7.7 | hha:Hhal_1634 | -
CobT | Dimethylbenzimidazole + Nicotinate ribonucleotide <=> Niacin + alpha-Ribazole 5'-phosphate + H+ | cytosol | 2.4.2.21 | era:ERE_29390 or rix:RO1_12860 | -
alpha-ribazole 5-phosphate phosphatase | H2O + alpha-Ribazole 5'-phosphate => alpha-Ribazole + Phosphate | cytosol | 3.1.3.73 | ctc:CTC_00717 or thep:DYI95_010310 or era:ERE_29350 | -
L-threonine-O-3-phosphate carboxy-lyase | L-Threonine phosphate + H+ => CO2 + (R)-1-Aminopropan-2-yl phosphate | cytosol | 4.1.1.81 | phar:NCTC13077_00018 or era:ERE_29330 or era:ERE_28300 | -
(S)-4-Amino-5-oxopentanoate 4,5-aminomutase | L-Glutamate1-semialdehyde <=> 5-Aminolevulinate | cytosol | 5.4.3.8 | nah:F5544_08375 | -
Coproporphyrinogen-Iii:S-Adenosyl-L-Methionine Oxidoreductase(Decarboxylating) | CoproporphyrinogenIII + 2 S-Adenosyl-L-methionine <=> ProtoporphyrinogenIX + 2 5'-Deoxyadenosine + 2 CO2 + 2 L-Methionine | cytosol | 1.3.98.3, 1.3.99.22 | bson:S101395_03773 or rix:RO1_07730 | -
protoporphyrinogen IX:menaquinone oxidoreductase | ProtoporphyrinogenIX + 3 mql7 <=> Protoporphyrin + 3 Menaquinol | cytosol | 1.3.5.3 | meth:MBMB1_0263 | -
Magnesium-protoporphyrin IX chelatase | Mg + Protoporphyrin + H2O + ATP <=> Mg-protoporphyrin IX + ADP + Phosphate + 3 H+ | cytosol | 6.6.1.1 | rbh:B4966_14470 or mka:MK0192 | -
precorrin-8X methylmutase | Cobalt-precorrin 8 <=> Cobyrinate + H+ | cytosol | 5.4.1.2, 5.4.99.60 | glp:Glo7428_4217 or ere:EUBREC_1918 | -